One subsystem of AGORA2 Vibrio parahaemolyticus AN 5034, a genome-scale metabolic model of Vibrio parahaemolyticus AN 5034, version 2.01: 23 reactions and 29 genes.

1. succinate dehyrdogenase, EC 1.3.99.1
   FADH2 + Ubiquinone-8 <-> FAD + Ubiquinol-8  (cytosol)
   Genes: ((VIPARAN5034_RS02210 or VIPARAN5034_RS10255) and (WP_005455465.1 or VIPARAN5034_RS02215 or VIPARAN5034_RS10260)) or VIPARAN5034_RS10270 or VIPARAN5034_RS10265

2. 3-Carboxy-1-hydroxypropyl-ThPP:lipoamide, EC 1.2.4.2
   3-Carboxy-1-hydroxypropyl-ThPP + lipoamide <-> S-Succinyldihydrolipoamide + Thiamine diphosphate  (cytosol)
   Genes: 563773.3.2040_12.peg or 563773.3.2041_11.peg

3. 2-oxoglutarate dehydrogenase, EC 1.2.4.2
   2-Oxoglutarate + H+ + Thiamine diphosphate -> 3-Carboxy-1-hydroxypropyl-ThPP + CO2  (cytosol)
   Genes: 563773.3.2040_12.peg or 563773.3.2041_11.peg

4. aconitase (half-reaction A, Citrate hydro-lyase), EC 4.2.1.3
   Citrate <-> cis-Aconitate + H2O  (cytosol)
   Genes: VIPARAN5034_RS14450 or (VIPARAN5034_RS14450 and unknown gene)

5. aconitase (half-reaction B, Isocitrate hydro-lyase), EC 4.2.1.3
   cis-Aconitate + H2O <-> Isocitrate  (cytosol)
   Genes: VIPARAN5034_RS14450 or (unknown gene and VIPARAN5034_RS14450)

6. Isocitrate Dehydrogenase (NADP), EC 1.1.1.42
   Isocitrate + NADP+ -> 2-Oxoglutarate + CO2 + NADPH  (cytosol)
   Genes: 563773.3.750_10.peg or 563773.3.750_10.peg

7. Isocitrate lyase, EC 4.1.3.1
   Isocitrate -> glyoxylate + Succinate  (cytosol)
   Genes: 563773.3.113_41.peg

8. succinate dehydrogenase
   FAD + Succinate -> FADH2 + Fumarate  (cytosol)

9. fumarate reductase, EC 1.3.99.1
   Fumarate + Menaquinol 8 -> Menaquinone 8 + Succinate  (cytosol)
   Genes: 563773.3.443_26.peg or 563773.3.444_24.peg or 563773.3.445_23.peg or 563773.3.446_22.peg

10. succinate dehydrogenase (irreversible) (menaquinone8)
   Menaquinone 8 + Succinate -> Fumarate + Menaquinol 8  (cytosol)
   Genes: 563773.3.2044_33.peg or 563773.3.2045_29.peg

11. fumarate reductase, EC 1.3.99.1
   2-Demethylmenaquinol 8 + Fumarate -> 2-Demethylmenaquinone 8 + Succinate  (cytosol)
   Genes: 563773.3.443_26.peg or 563773.3.444_24.peg or 563773.3.445_23.peg or 563773.3.446_22.peg

12. succinate dehydrogenase (irreversible), EC 1.3.5.2
   Ubiquinone-8 + Succinate -> Fumarate + Ubiquinol-8  (cytosol)
   Genes: 563773.3.2044_33.peg or 563773.3.2045_29.peg

13. fumarate reductase, EC 1.3.99.1
   Fumarate + Ubiquinol-8 -> Ubiquinone-8 + Succinate  (cytosol)

14. succinyl-CoA synthetase (ADP-forming), EC 6.2.1.5
   ATP + CoA + Succinate <-> ADP + phosphate + Succinyl-CoA  (cytosol)
   Genes: 563773.3.2038_20.peg or 563773.3.2039_21.peg

15. succinyl-CoA:enzyme N6-(dihydrolipoyl)lysine S-succinyltransferase, irreversible
   dihydrolipoamide + Succinyl-CoA -> S-Succinyldihydrolipoamide + CoA  (cytosol)
   Genes: 563773.3.2040_12.peg or 563773.3.2041_11.peg

16. Fumarase, EC 4.2.1.2
   Fumarate + H2O <-> L-malate  (cytosol)
   Genes: 563773.3.2941_36.peg or 563773.3.2950_36.peg or 563773.3.3508_34.peg

17. Malate Dehydrogenase, EC 1.1.1.299, 1.1.1.37
   L-malate + NAD+ <-> H+ + NADH + Oxaloacetate  (cytosol)
   Genes: 563773.3.1829_38.peg

18. citrate synthase, EC 2.3.3.1, 2.3.3.16, 2.3.3.3
   Acetyl-CoA + H2O + Oxaloacetate -> Citrate + CoA + H+  (cytosol)

19. Citrate Lyase, EC 4.1.3.6
   Citrate -> Acetate + Oxaloacetate  (cytosol)

20. ITP oxaloacetate carboxy lyase adding ITP phosphoenolpyruvate forming, irreversible
   ITP(3-) + Oxaloacetate -> CO2 + IDP(3-) + Phosphoenolpyruvate  (cytosol)
   Genes: VIPARAN5034_RS08350

21. Oxaloacetate synthase, reversible, EC 2.3.3.1, 2.3.3.3, 4.1.3.7
   Citrate + CoA + H+ <-> Acetyl-CoA + H2O + Oxaloacetate  (cytosol)
   Genes: 563773.3.2046.peg

22. phosphoenolpyruvate carboxykinase, EC 4.1.1.49
   ATP + Oxaloacetate -> ADP + CO2 + Phosphoenolpyruvate  (cytosol)
   Genes: VIPARAN5034_RS08090

23. malic enzyme (NAD), EC 1.1.1.38
   L-malate + NAD+ -> CO2 + NADH + Pyruvate  (cytosol)
   Genes: VIPARAN5034_RS11055 or WP_005462599.1

Genes: 563773.3.2040_12.peg, 563773.3.2041_11.peg, VIPARAN5034_RS14450, 563773.3.443_26.peg, 563773.3.444_24.peg, 563773.3.445_23.peg, 563773.3.446_22.peg, 563773.3.2941_36.peg, 563773.3.2950_36.peg, 563773.3.3508_34.peg, 563773.3.750_10.peg, 563773.3.113_41.peg, 563773.3.1829_38.peg, VIPARAN5034_RS11055, WP_005462599.1, VIPARAN5034_RS08350, 563773.3.2046.peg, VIPARAN5034_RS08090, VIPARAN5034_RS02210, VIPARAN5034_RS10255, WP_005455465.1, VIPARAN5034_RS02215, VIPARAN5034_RS10260, VIPARAN5034_RS10270, VIPARAN5034_RS10265, 563773.3.2044_33.peg, 563773.3.2045_29.peg, 563773.3.2038_20.peg, 563773.3.2039_21.peg

Subsystem: Citric acid cycle